AGORA2 Escherichia coli TA143: Butanoate metabolism
Organism: Escherichia coli TA143
8 reactions and 9 genes.

reaction | equation | compartment | EC | gene rule | PMID
(S)-3-Hydroxybutanoyl-coa[c] 3-epimerase | (S)-3-hydroxybutanoyl-CoA(4-) ⇌ (R)-3-hydroxybutanoyl-CoA(4-) | cytosol | 5.1.2.3 | ECMG_RS02810 or ECMG_RS10515 | -
Acetyl-CoA:acetoacetyl-CoA transferase, reversible | Acetoacetyl-CoA + Acetate ⇌ Acetoacetate + Acetyl-CoA | cytosol | 2.8.3.8 | (ECMG_RS13610 or ECMG_RS11085) and (ECMG_RS13610 or ECMG_RS11090) | -
Acetyl-CoA:butyrate-CoA transferase, reversible | Acetate + Butanoyl-CoA ⇌ Acetyl-CoA + Butyrate | cytosol | 2.8.3.8 | (ECMG_RS13610 or ECMG_RS11090) and (ECMG_RS11085 or ECMG_RS13610) | -
glutaryl-CoA dehydrogenase | FAD + glutaryl-CoA(5-) + H+ → crotonoyl-CoA(4-) + CO2 + FADH2 | cytosol | 1.3.8.6 | - | -
acyl-CoA dehydrogenase (butanoyl-CoA) | crotonoyl-CoA(4-) + H+ + NADH ⇌ Butanoyl-CoA + NAD+ | cytosol | 1.3.8.1 | ECMG_RS20525 | -
malate decarboxylating oxidoreductase (decarboxylating) | D-Malate + NAD+ → CO2 + NADH + Pyruvate | cytosol | 1.1.1.83 | ECMG_RS13115 and ECMG_RS13115 | -
succinate-semialdehyde dehydrogenase (NAD), reversible | H2O + NAD+ + Succinic semialdehyde ⇌ 2 H+ + NADH + Succinate | cytosol | 1.2.1.16, 1.2.1.24 | ECMG_RS14290 | -
succinate-semialdehyde dehydrogenase (NADP), reversible | H2O + NADP+ + Succinic semialdehyde ⇌ 2 H+ + NADPH + Succinate | cytosol | 1.2.1.16 | ECMG_RS08875 | -

Genes: ECMG_RS02810, ECMG_RS10515, ECMG_RS13610, ECMG_RS11085, ECMG_RS11090, ECMG_RS20525, ECMG_RS13115, ECMG_RS14290, ECMG_RS08875